# Teichoic acid biosynthesis - Enterococcus faecalis OG1RF
KEGG pathway efi00552
Organism: Enterococcus faecalis OG1RF (Prokaryotes > Bacteria > Bacilli > Enterococcus)
Derived from the reference map by orthology, which does not show that the pathway is active here.
Class: Metabolism > Glycan biosynthesis and metabolism

Teichoic acids (TAs) are a class of cell surface glycopolymers found in the cell wall of Gram-positive bacteria. They are anionic polymers consisting of glycerol phosphate (GroP) or ribitol phosphate (RboP) repeat units linked by phosphodiester bonds. There are two types of teichoic acids: wall teichoic acid (WTA), which is attached to peptidoglycan by a disaccharide linkage unit, and lipoteichoic acid (LTA), which is attached to the plasma membrane by the Glc-DAG anchor. The repat units of both WTA and LTA may further be modified by glycosyl residues and/or D-alanine esters, generating structural variations.

## Reactions
di-trans,poly-cis-Undecaprenyl diphosphate => di-trans,poly-cis-Undecaprenyl phosphate. di-trans,poly-cis-Undecaprenyl diphosphate + H2O <=> di-trans,poly-cis-Undecaprenyl phosphate + Orthophosphate (R05627, EC 3.6.1.27). Catalysed by undecaprenyl-diphosphatase: uppP (OG1RF_11870).
D-Alanine + (DAG)1 (Glc)2 (GlcNAc)1 (Gro)2 (*)1 (P)2 => (Ala)1 (DAG)1 (Glc)2 (GlcNAc)1 (Gro)2 (*)1 (P)2. ATP + D-Alanine + G13185 <=> AMP + Diphosphate + G13186 (R12812, EC 6.1.1.13). Catalysed by D-alanine--poly(phosphoribitol) ligase subunit 1: dltA (OG1RF_12112); membrane protein involved in D-alanine export: dtlB (OG1RF_12111); D-alanine transfer protein: dltD (OG1RF_12109); D-alanine--poly(phosphoribitol) ligase subunit 2: dltC (OG1RF_12110).
D-Alanine + (DAG)1 (Gal)2 (Glc)1 (Gro)2 (*)1 (P)2 => (Ala)1 (DAG)1 (Gal)2 (Glc)1 (Gro)2 (*)1 (P)2. ATP + D-Alanine + G13192 <=> AMP + Diphosphate + G13193 (R12904, EC 6.1.1.13). Catalysed by D-alanine--poly(phosphoribitol) ligase subunit 1: dltA; membrane protein involved in D-alanine export: dtlB; D-alanine transfer protein: dltD; D-alanine--poly(phosphoribitol) ligase subunit 2: dltC.
UDP-N-acetyl-D-glucosamine + di-trans,poly-cis-Undecaprenyl phosphate => N-Acetyl-alpha-D-glucosaminyl-diphospho-ditrans,octacis-undecaprenol. UDP-N-acetyl-D-glucosamine + di-trans,poly-cis-Undecaprenyl phosphate <=> N-Acetyl-alpha-D-glucosaminyl-diphospho-ditrans,octacis-undecaprenol + UMP (R12859, EC 2.7.8.33). Catalysed by UDP-GlcNAc:undecaprenyl-phosphate/decaprenyl-phosphate GlcNAc-1-phosphate transferase: mraY2 (OG1RF_11738).
CDP-glycerol + 4-O-[(2R)-1-Glycerophospho]-N-acetyl-beta-D-mannosaminyl-(1->4)-N-acetyl-alpha-D-glucosaminyl-diphospho-ditrans,octacis-undecaprenol => PolyGroP-WTA. n CDP-glycerol + 4-O-[(2R)-1-Glycerophospho]-N-acetyl-beta-D-mannosaminyl-(1->4)-N-acetyl-alpha-D-glucosaminyl-diphospho-ditrans,octacis-undecaprenol <=> n CMP + PolyGroP-WTA (R12861, EC 2.7.8.12). Catalysed by CDP-glycerol glycerophosphotransferase: OG1RF_11711, OG1RF_11713.
D-Alanine + alpha-Glycosylated WTA => (Ala)1 (Glc)1 (GlcNAc)1 (Gro)2 (ManNAc)1 (*)1 (P)2 (PP-Und)1. ATP + D-Alanine + alpha-Glycosylated WTA <=> AMP + Diphosphate + G13180 (R12863, EC 6.1.1.13). Catalysed by D-alanine--poly(phosphoribitol) ligase subunit 1: dltA; membrane protein involved in D-alanine export: dtlB; D-alanine transfer protein: dltD; D-alanine--poly(phosphoribitol) ligase subunit 2: dltC.
D-Alanine + beta-Glycosylated WTA => (Ala)1 (Glc)1 (GlcNAc)1 (Gro)1 (ManNAc)1 (Rib-ol)2 (*)1 (P)3 (PP-Und)1. ATP + D-Alanine + beta-Glycosylated WTA <=> AMP + Diphosphate + G13171 (R12867, EC 6.1.1.13). Catalysed by D-alanine--poly(phosphoribitol) ligase subunit 1: dltA; membrane protein involved in D-alanine export: dtlB; D-alanine transfer protein: dltD; D-alanine--poly(phosphoribitol) ligase subunit 2: dltC.
D-Alanine + alpha-O-GlcNAcylated WTA => (Ala)1 (GlcNAc)2 (Gro)2 (ManNAc)1 (Rib-ol)1 (*)1 (P)3 (PP-Und)1. ATP + D-Alanine + alpha-O-GlcNAcylated WTA <=> AMP + Diphosphate + G13175 (R12871, EC 6.1.1.13). Catalysed by D-alanine--poly(phosphoribitol) ligase subunit 1: dltA; membrane protein involved in D-alanine export: dtlB; D-alanine transfer protein: dltD; D-alanine--poly(phosphoribitol) ligase subunit 2: dltC.
D-Alanine + beta-O-GlcNAcylated WTA => (Ala)1 (GlcNAc)2 (Gro)2 (ManNAc)1 (Rib-ol)1 (*)1 (P)3 (PP-Und)1. ATP + D-Alanine + beta-O-GlcNAcylated WTA <=> AMP + Diphosphate + G13177 (R12873, EC 6.1.1.13). Catalysed by D-alanine--poly(phosphoribitol) ligase subunit 1: dltA; membrane protein involved in D-alanine export: dtlB; D-alanine transfer protein: dltD; D-alanine--poly(phosphoribitol) ligase subunit 2: dltC.
D-Alanine + (GlcNAc)2 (Gro)2 (ManNAc)1 (Rib-ol)1 (*)1 (P)3 (PP-Und)1 => (Ala)1 (GlcNAc)2 (Gro)2 (ManNAc)1 (Rib-ol)1 (*)1 (P)3 (PP-Und)1. ATP + D-Alanine + G13178 <=> AMP + Diphosphate + G13179 (R12875, EC 6.1.1.13). Catalysed by D-alanine--poly(phosphoribitol) ligase subunit 1: dltA; membrane protein involved in D-alanine export: dtlB; D-alanine transfer protein: dltD; D-alanine--poly(phosphoribitol) ligase subunit 2: dltC.
Phosphatidylglycerol + Glc2-DAG => GroP-Glc2DAG. Phosphatidylglycerol + Glc2-DAG <=> 1,2-Diacyl-sn-glycerol + GroP-Glc2DAG (R12900, EC 2.7.8.20). Catalysed by lipoteichoic acid synthase: OG1RF_11033, OG1RF_11521.
Phosphatidylglycerol + GroP-Glc2DAG => Polyglycerolphosphate lipoteichoic acid. n Phosphatidylglycerol + GroP-Glc2DAG <=> n 1,2-Diacyl-sn-glycerol + Polyglycerolphosphate lipoteichoic acid (R12901). Catalysed by lipoteichoic acid synthase: OG1RF_11033, OG1RF_11521.
UDP-D-glucose + 1,2-Diacyl-sn-glycerol => alpha-Glc-DAG. UDP-D-glucose + 1,2-Diacyl-sn-glycerol <=> UDP + alpha-Glc-DAG (R12902, EC 2.4.1.337). Catalysed by 1,2-diacylglycerol 3-alpha-glucosyltransferase: OG1RF_12192.
Phosphatidylglycerol + GroP-Gal-Glc-DAG => Polyglycerolphosphate lipoteichoic acid. n Phosphatidylglycerol + GroP-Gal-Glc-DAG <=> n 1,2-Diacyl-sn-glycerol + Polyglycerolphosphate lipoteichoic acid (R12813). Catalysed by lipoteichoic acid synthase: OG1RF_11033, OG1RF_11521.

## Other genes on the map
OG1RF_10350: transcriptional regulator [K01005; EC 2.7.8.-]
OG1RF_10984: transcriptional regulator [K01005; EC 2.7.8.-]
psr (OG1RF_11288): transcriptional regulator [K01005; EC 2.7.8.-]
OG1RF_12071: transcriptional regulator [K01005; EC 2.7.8.-]

## Compounds on the reference map, across all species
UDP-N-acetyl-alpha-D-glucosamine; Choline; D-Alanine; CDP-choline; Phosphatidylglycerol; CDP-glycerol; Choline phosphate; 1,2-Diacyl-sn-glycerol; CDP-ribitol; di-trans,poly-cis-Undecaprenyl diphosphate; UDP-2-acetamido-4-dehydro-2,6-dideoxyglucose; di-trans,poly-cis-Undecaprenyl phosphate; N-Acetyl-beta-D-mannosaminyl-(1->4)-N-acetyl-alpha-D-glucosaminyl-diphospho-ditrans,octacis-undecaprenol; UDP-D-glucose; UDP-D-galactose; UDP-N-acetyl-D-glucosamine; UDP-N-acetyl-D-galactosamine; UDP-N-acetyl-D-mannosamine; beta-GlcNAc-P-undecaprenol; N-Acetyl-alpha-D-glucosaminyl-diphospho-ditrans,octacis-undecaprenol; 4-O-[(2R)-1-Glycerophospho]-N-acetyl-beta-D-mannosaminyl-(1->4)-N-acetyl-alpha-D-glucosaminyl-diphospho-ditrans,octacis-undecaprenol; PolyGroP-WTA; alpha-Glycosylated WTA; Und-PP-GlcNAc-ManNAc-GroP-RboP; PolyRboP-WTA; beta-Glycosylated WTA; (Ala)1 (Glc)1 (GlcNAc)1 (Gro)1 (ManNAc)1 (Rib-ol)2 (*)1 (P)3 (PP-Und)1; (GlcNAc)1 (Gro)2 (ManNAc)1 (P)2 (PP-Und)1; (GlcNAc)1 (Gro)2 (ManNAc)1 (Rib-ol)1 (*)1 (P)3 (PP-Und)1; alpha-O-GlcNAcylated WTA; (Ala)1 (GlcNAc)2 (Gro)2 (ManNAc)1 (Rib-ol)1 (*)1 (P)3 (PP-Und)1; beta-O-GlcNAcylated WTA; (Ala)1 (GlcNAc)2 (Gro)2 (ManNAc)1 (Rib-ol)1 (*)1 (P)3 (PP-Und)1; (GlcNAc)2 (Gro)2 (ManNAc)1 (Rib-ol)1 (*)1 (P)3 (PP-Und)1; (Ala)1 (GlcNAc)2 (Gro)2 (ManNAc)1 (Rib-ol)1 (*)1 (P)3 (PP-Und)1; (Ala)1 (Glc)1 (GlcNAc)1 (Gro)2 (ManNAc)1 (*)1 (P)2 (PP-Und)1; beta-Glc-DAG; Glc2-DAG; GroP-Glc2DAG; Polyglycerolphosphate lipoteichoic acid; (DAG)1 (Glc)2 (GlcNAc)1 (Gro)2 (*)1 (P)2; (Ala)1 (DAG)1 (Glc)2 (GlcNAc)1 (Gro)2 (*)1 (P)2; alpha-Glc-DAG; GalGlc-DAG; GroP-Gal-Glc-DAG; Polyglycerolphosphate lipoteichoic acid; Und-P-Gal; (DAG)1 (Gal)2 (Glc)1 (Gro)2 (*)1 (P)2; (Ala)1 (DAG)1 (Gal)2 (Glc)1 (Gro)2 (*)1 (P)2; UDP-AATGal; (FucNAc4N)1 (PP-Und)1; (FucNAc4N)1 (Glc)1 (PP-Und)1; (FucNAc4N)1 (Glc)1 (Rib-ol)1 (P)1 (PP-Und)1; (FucNAc4N)1 (GalNAc)1 (Glc)1 (Rib-ol)1 (P)1 (PP-Und)1; (FucNAc4N)1 (GalNAc)2 (Glc)1 (Rib-ol)1 (P)1 (PP-Und)1; (Cho)1 (FucNAc4N)1 (GalNAc)2 (Glc)1 (Rib-ol)1 (P)2 (PP-Und)1; (Cho)2 (FucNAc4N)1 (GalNAc)2 (Glc)1 (Rib-ol)1 (P)3 (PP-Und)1; (Cho)4 (FucNAc4N)2 (GalNAc)4 (Glc)2 (Rib-ol)2 (*)1 (P)6 (PP-Und)1; (Cho)4 (DAG)1 (FucNAc4N)2 (GalNAc)4 (Glc)3 (Rib-ol)2 (*)1 (P)6

## Related pathways
Glycerolipid metabolism; Terpenoid backbone biosynthesis
